Cholesterol metabolism in Acinetobacter junii CIP 107470
Subsystem of AGORA2 Acinetobacter junii CIP 107470, a genome-scale metabolic model of Acinetobacter junii CIP 107470, version 2.01. It holds 4 reactions and 3 genes.

1. Dimethylallyltranstransferase (DMATT), EC 2.5.1.1
   Dimethylallyl diphosphate + Isopentenyl diphosphate -> Geranyl diphosphate + Diphosphate  (cytosol)
   Genes: F953_RS02910 and unknown genes
   Rhea 22411; KEGG R01658; MetaNetX MNXR97512

2. Geranyltranstransferase (GRTT), EC 2.5.1.10
   Geranyl diphosphate + Isopentenyl diphosphate -> Farnesyl diphosphate + Diphosphate  (cytosol)
   Genes: (unknown gene and F953_RS02910 and unknown genes or F953_RS02910
   Rhea 19364; KEGG R02003; MetaNetX MNXR99634

3. Farnesyltranstransferase (Trans, Trans, Cis-Geranylgeranyl Diphosphate-Generating) (FT), EC 2.5.1.-
   Farnesyl diphosphate + Isopentenyl diphosphate -> Diphosphate + trans,trans,cis-Geranylgeranyl diphosphate  (cytosol)
   Genes: F953_RS15620
   MetaNetX MNXR99666

4. (S)-2,3-epoxysqualene synthase (SSQEPXS), EC 5.4.99.7
   lanosterol -> (S)-2,3-epoxysqualene  (cytosol)
   Genes: F953_RS07250
   MetaNetX MNXR3256